One subsystem of ecModel (SysBioChalmers/EnzymeConstrained_humanModels), a genome-scale metabolic model of Homo sapiens: 84 reactions and 30 genes.

- malate + NADP+ -> CO2 + NADPH + pyruvate in the cytosol. HMR_4089 (EC 1.1.1.38, 1.1.1.40), encoded by RWDD2A.
- acetaldehyde + H2O + NAD+ -> pmet_HMR_1568 in the cytosol. (arm), encoded by ALDH3B1 or ALDH1A3.
- 6.132e-06 prot_P43353 [extracellular] + pmet_HMR_1568 [cytosol] -> acetate [cytosol] + 2 H+ [cytosol] + NADH [cytosol]. (No1), encoded by ALDH3B1.
- 6.132e-06 prot_P47895 [extracellular] + pmet_HMR_1568 [cytosol] -> acetate [cytosol] + 2 H+ [cytosol] + NADH [cytosol]. (No2), encoded by ALDH1A3.
- malate + NAD+ -> pmet_HMR_4087 in the mitochondria. (arm), encoded by ME2 or ME3.
- pmet_HMR_4087 [mitochondria] + 5.0505e-06 prot_P23368 [extracellular] -> CO2 [mitochondria] + NADH [mitochondria] + pyruvate [mitochondria]. (No1), encoded by ME2.
- ATP [mitochondria] + HCO3- [mitochondria] + pyruvate [mitochondria] + 0.00099206 prot_P11498 [extracellular] -> ADP [mitochondria] + H+ [mitochondria] + OAA [mitochondria] + Pi [mitochondria]. (No1), encoded by PC.
- GTP [mitochondria] + OAA [mitochondria] + 5.144e-06 prot_Q16822 [extracellular] -> CO2 [mitochondria] + GDP [mitochondria] + PEP [mitochondria]. (No1), encoded by PCK2.
- H+ + NADH + pyruvate -> pmet_HMR_4280 in the mitochondria. (arm), encoded by LDHB or LDHA or UEVLD.
- 1.0046e-06 prot_P07195 [extracellular] + pmet_HMR_4280 [mitochondria] -> L-lactate [mitochondria] + NAD+ [mitochondria]. (No1), encoded by LDHB.
- L-lactate + NAD+ -> pmet_HMR_4280_REV in the mitochondria. (reversible) (arm), encoded by LDHB or LDHA or UEVLD.
- 4.6296e-06 prot_P07195 [extracellular] + pmet_HMR_4280_REV [mitochondria] -> H+ [mitochondria] + NADH [mitochondria] + pyruvate [mitochondria]. (reversible) (No1), encoded by LDHB.
- 4.6296e-06 prot_P00338 [extracellular] + pmet_HMR_4280_REV [mitochondria] -> H+ [mitochondria] + NADH [mitochondria] + pyruvate [mitochondria]. (reversible) (No2), encoded by LDHA.
- 4.6296e-06 prot_Q8IX04 [extracellular] + pmet_HMR_4280_REV [mitochondria] -> H+ [mitochondria] + NADH [mitochondria] + pyruvate [mitochondria]. (reversible) (No3), encoded by UEVLD.
- 1.0046e-06 prot_P00338 [extracellular] + pmet_HMR_4280 [mitochondria] -> L-lactate [mitochondria] + NAD+ [mitochondria]. (No2), encoded by LDHA.
- 1.0046e-06 prot_Q8IX04 [extracellular] + pmet_HMR_4280 [mitochondria] -> L-lactate [mitochondria] + NAD+ [mitochondria]. (No3), encoded by UEVLD.
- pmet_HMR_4087 [mitochondria] + 5.4466e-06 prot_Q16798 [extracellular] -> CO2 [mitochondria] + NADH [mitochondria] + pyruvate [mitochondria]. (No2), encoded by ME3.
- malate + NADP+ -> pmet_HMR_4091 in the mitochondria. (arm), encoded by ME2 or ME3.
- 5.0505e-06 prot_P23368 [extracellular] + pmet_HMR_4091 [mitochondria] -> CO2 [mitochondria] + NADPH [mitochondria] + pyruvate [mitochondria]. (No1), encoded by ME2.
- 2.0455e-06 prot_Q16798 [extracellular] + pmet_HMR_4091 [mitochondria] -> CO2 [mitochondria] + NADPH [mitochondria] + pyruvate [mitochondria]. (No2), encoded by ME3.
- CDP [cytosol] + H+ [cytosol] + PEP [cytosol] + 2.3501e-07 prot_P14618 [extracellular] -> CTP [cytosol] + pyruvate [cytosol]. (No1), encoded by PKM.
- H2O + lactaldehyde + NAD+ -> pmet_HMR_8506 in the mitochondria. (arm), encoded by ALDH3A2 or ALDH2 or ALDH1B1 or ALDH9A1 or ALDH7A1.
- 7.9365e-05 prot_P51648 [extracellular] + pmet_HMR_8506 [mitochondria] -> 2 H+ [mitochondria] + L-lactate [mitochondria] + NADH [mitochondria]. (No1), encoded by ALDH3A2.
- 7.9365e-05 prot_P05091 [extracellular] + pmet_HMR_8506 [mitochondria] -> 2 H+ [mitochondria] + L-lactate [mitochondria] + NADH [mitochondria]. (No2), encoded by ALDH2.
- 7.9365e-05 prot_P30837 [extracellular] + pmet_HMR_8506 [mitochondria] -> 2 H+ [mitochondria] + L-lactate [mitochondria] + NADH [mitochondria]. (No3), encoded by ALDH1B1.
- 7.9365e-05 prot_P49189 [extracellular] + pmet_HMR_8506 [mitochondria] -> 2 H+ [mitochondria] + L-lactate [mitochondria] + NADH [mitochondria]. (No4), encoded by ALDH9A1.
- 7.9365e-05 prot_P49419 [extracellular] + pmet_HMR_8506 [mitochondria] -> 2 H+ [mitochondria] + L-lactate [mitochondria] + NADH [mitochondria]. (No5), encoded by ALDH7A1.
- (R)-S-lactoylglutathione + H2O -> pmet_HMR_8511 in the mitochondria. (arm), encoded by HAGH or HAGHL.
- 1.5964e-07 prot_Q16775 [extracellular] + pmet_HMR_8511 [mitochondria] -> D-lactate [mitochondria] + GSH [mitochondria] + H+ [mitochondria]. (No1), encoded by HAGH.
- 1.5964e-07 prot_Q6PII5 [extracellular] + pmet_HMR_8511 [mitochondria] -> D-lactate [mitochondria] + GSH [mitochondria] + H+ [mitochondria]. (No2), encoded by HAGHL.
- DHAP [cytosol] + 4.085e-05 prot_Q13825 [extracellular] -> methylglyoxal [cytosol] + Pi [cytosol]. (No1), encoded by AUH.
- GSH + methylglyoxal -> pmet_HMR_3853 in the cytosol. (arm), encoded by GLO1 or GLOD4.
- pmet_HMR_3853 [cytosol] + 2.4582e-07 prot_Q04760 [extracellular] -> (R)-S-lactoylglutathione [cytosol]. (No1), encoded by GLO1.
- (R)-S-lactoylglutathione + H2O -> pmet_HMR_3857 in the cytosol. (arm), encoded by HAGH or HAGHL.
- pmet_HMR_3857 [cytosol] + 1.5964e-07 prot_Q16775 [extracellular] -> D-lactate [cytosol] + GSH [cytosol] + H+ [cytosol]. (No1), encoded by HAGH.
- D-lactate [cytosol] + 2 ferricytochrome C [mitochondria] -> 2 ferrocytochrome C [mitochondria] + 2 H+ [cytosol] + pyruvate [cytosol]. (R)-Lactate:Ferricytochrome-C 2-Oxidoreductase (EC 1.1.2.4), encoded by CYB5D1.
- D-lactaldehyde + GSH + NAD+ -> pmet_HMR_8502_REV in the cytosol. (reversible) (arm), encoded by ADHFE1 or ADH6 or ADH5.
- 0.0064977 prot_Q8IWW8 [extracellular] + pmet_HMR_8502_REV [cytosol] -> (R)-S-lactoylglutathione [cytosol] + H+ [cytosol] + NADH [cytosol]. (reversible) (No1), encoded by ADHFE1.
- (R)-S-lactoylglutathione + H+ + NADH -> pmet_HMR_8502 in the cytosol. (arm), encoded by ADHFE1 or ADH6 or ADH5.
- 0.0064977 prot_Q8IWW8 [extracellular] + pmet_HMR_8502 [cytosol] -> D-lactaldehyde [cytosol] + GSH [cytosol] + NAD+ [cytosol]. (No1), encoded by ADHFE1.
- D-lactaldehyde + H2O + NAD+ -> pmet_HMR_8504 in the cytosol. (arm), encoded by ALDH3A2 or ALDH2 or ALDH1B1 or ALDH9A1 or ALDH7A1.
- 7.9365e-05 prot_P51648 [extracellular] + pmet_HMR_8504 [cytosol] -> D-lactate [cytosol] + 2 H+ [cytosol] + NADH [cytosol]. (No1), encoded by ALDH3A2.
- 7.9365e-05 prot_P05091 [extracellular] + pmet_HMR_8504 [cytosol] -> D-lactate [cytosol] + 2 H+ [cytosol] + NADH [cytosol]. (No2), encoded by ALDH2.
- 7.9365e-05 prot_P30837 [extracellular] + pmet_HMR_8504 [cytosol] -> D-lactate [cytosol] + 2 H+ [cytosol] + NADH [cytosol]. (No3), encoded by ALDH1B1.
- 7.9365e-05 prot_P49189 [extracellular] + pmet_HMR_8504 [cytosol] -> D-lactate [cytosol] + 2 H+ [cytosol] + NADH [cytosol]. (No4), encoded by ALDH9A1.
- 7.9365e-05 prot_P49419 [extracellular] + pmet_HMR_8504 [cytosol] -> D-lactate [cytosol] + 2 H+ [cytosol] + NADH [cytosol]. (No5), encoded by ALDH7A1.
- D-lactaldehyde + H+ + NADPH -> pmet_HMR_8509 in the cytosol. (arm), encoded by AKR7A2 or AKR1B1 or AKR1A1.
- 1.5518e-06 prot_O43488 [extracellular] + pmet_HMR_8509 [cytosol] -> NADP+ [cytosol] + propane-1,2-diol [cytosol]. (No1), encoded by AKR7A2.
- NAD+ + propane-1,2-diol -> pmet_HMR_8507 in the cytosol. (arm), encoded by ADHFE1 or ADH6 or PTGR3 or ADH5.
- 0.0064977 prot_Q8IWW8 [extracellular] + pmet_HMR_8507 [cytosol] -> D-lactaldehyde [cytosol] + H+ [cytosol] + NADH [cytosol]. (No1), encoded by ADHFE1.
- 0.00038742 prot_P28332 [extracellular] + pmet_HMR_8507 [cytosol] -> D-lactaldehyde [cytosol] + H+ [cytosol] + NADH [cytosol]. (No2), encoded by ADH6.
- 0.00057249 prot_Q8N4Q0 [extracellular] + pmet_HMR_8507 [cytosol] -> D-lactaldehyde [cytosol] + H+ [cytosol] + NADH [cytosol]. (No3), encoded by PTGR3.
- 1.5288e-07 prot_P11766 [extracellular] + pmet_HMR_8507 [cytosol] -> D-lactaldehyde [cytosol] + H+ [cytosol] + NADH [cytosol]. (No4), encoded by ADH5.
- NAD+ + propane-1,2-diol -> pmet_HMR_8508 in the cytosol. (arm), encoded by ADHFE1 or ADH6 or PTGR3 or ADH5.
- 0.0064977 prot_Q8IWW8 [extracellular] + pmet_HMR_8508 [cytosol] -> H+ [cytosol] + lactaldehyde [cytosol] + NADH [cytosol]. (No1), encoded by ADHFE1.
- H+ [cytosol] + lactaldehyde [cytosol] + NADPH [cytosol] + 1.9425e-06 prot_P15121 [extracellular] -> NADP+ [cytosol] + propane-1,2-diol [cytosol]. (No1), encoded by AKR1B1.
- H2O + lactaldehyde + NAD+ -> pmet_HMR_8503 in the cytosol. (arm), encoded by ALDH3B1 or ALDH3A2 or ALDH9A1 or ALDH7A1 or ALDH1A3.
- 6.132e-06 prot_P43353 [extracellular] + pmet_HMR_8503 [cytosol] -> 2 H+ [cytosol] + L-lactate [cytosol] + NADH [cytosol]. (No1), encoded by ALDH3B1.
- 2 ferricytochrome C [mitochondria] + L-lactate [cytosol] -> 2 ferrocytochrome C [mitochondria] + 2 H+ [cytosol] + pyruvate [cytosol]. HMR_8514 (EC 1.1.2.4), encoded by CYB5D1.
- 7.9365e-05 prot_P51648 [extracellular] + pmet_HMR_8503 [cytosol] -> 2 H+ [cytosol] + L-lactate [cytosol] + NADH [cytosol]. (No2), encoded by ALDH3A2.
- 7.9365e-05 prot_P49189 [extracellular] + pmet_HMR_8503 [cytosol] -> 2 H+ [cytosol] + L-lactate [cytosol] + NADH [cytosol]. (No3), encoded by ALDH9A1.
- 7.9365e-05 prot_P49419 [extracellular] + pmet_HMR_8503 [cytosol] -> 2 H+ [cytosol] + L-lactate [cytosol] + NADH [cytosol]. (No4), encoded by ALDH7A1.
- 6.132e-06 prot_P47895 [extracellular] + pmet_HMR_8503 [cytosol] -> 2 H+ [cytosol] + L-lactate [cytosol] + NADH [cytosol]. (No5), encoded by ALDH1A3.
- 0.00038742 prot_P28332 [extracellular] + pmet_HMR_8508 [cytosol] -> H+ [cytosol] + lactaldehyde [cytosol] + NADH [cytosol]. (No2), encoded by ADH6.
- 0.00057249 prot_Q8N4Q0 [extracellular] + pmet_HMR_8508 [cytosol] -> H+ [cytosol] + lactaldehyde [cytosol] + NADH [cytosol]. (No3), encoded by PTGR3.
- 1.5288e-07 prot_P11766 [extracellular] + pmet_HMR_8508 [cytosol] -> H+ [cytosol] + lactaldehyde [cytosol] + NADH [cytosol]. (No4), encoded by ADH5.
- 1.9425e-06 prot_P15121 [extracellular] + pmet_HMR_8509 [cytosol] -> NADP+ [cytosol] + propane-1,2-diol [cytosol]. (No2), encoded by AKR1B1.
- 2.0276e-05 prot_P14550 [extracellular] + pmet_HMR_8509 [cytosol] -> NADP+ [cytosol] + propane-1,2-diol [cytosol]. (No3), encoded by AKR1A1.
- 3.1281e-05 prot_P28332 [extracellular] + pmet_HMR_8502 [cytosol] -> D-lactaldehyde [cytosol] + GSH [cytosol] + NAD+ [cytosol]. (No2), encoded by ADH6.
- 5.4466e-07 prot_P11766 [extracellular] + pmet_HMR_8502 [cytosol] -> D-lactaldehyde [cytosol] + GSH [cytosol] + NAD+ [cytosol]. (No3), encoded by ADH5.
- 0.00038742 prot_P28332 [extracellular] + pmet_HMR_8502_REV [cytosol] -> (R)-S-lactoylglutathione [cytosol] + H+ [cytosol] + NADH [cytosol]. (reversible) (No2), encoded by ADH6.
- 1.5288e-07 prot_P11766 [extracellular] + pmet_HMR_8502_REV [cytosol] -> (R)-S-lactoylglutathione [cytosol] + H+ [cytosol] + NADH [cytosol]. (reversible) (No3), encoded by ADH5.
- pmet_HMR_3857 [cytosol] + 1.5964e-07 prot_Q6PII5 [extracellular] -> D-lactate [cytosol] + GSH [cytosol] + H+ [cytosol]. (No2), encoded by HAGHL.
- pmet_HMR_3853 [cytosol] + 2.4582e-07 prot_Q9HC38 [extracellular] -> (R)-S-lactoylglutathione [cytosol]. (No2), encoded by GLOD4.
- H+ [cytosol] + methylglyoxal [cytosol] + NADH [cytosol] + 0.00064599 prot_P15121 [extracellular] -> lactaldehyde [cytosol] + NAD+ [cytosol]. (No1), encoded by AKR1B1.
- H+ + methylglyoxal + NADPH -> pmet_HMR_8497 in the cytosol. (arm), encoded by AKR7A2 or AKR1B1 or AKR1A1.
- 1.5518e-06 prot_O43488 [extracellular] + pmet_HMR_8497 [cytosol] -> hydroxyacetone [cytosol] + NADP+ [cytosol]. (No1), encoded by AKR7A2.
- H+ + hydroxyacetone + NADPH -> pmet_HMR_8500 in the cytosol. (arm), encoded by AKR7A2 or AKR1B1 or AKR1A1.
- 1.5518e-06 prot_O43488 [extracellular] + pmet_HMR_8500 [cytosol] -> NADP+ [cytosol] + propane-1,2-diol [cytosol]. (No1), encoded by AKR7A2.
- 1.9425e-06 prot_P15121 [extracellular] + pmet_HMR_8500 [cytosol] -> NADP+ [cytosol] + propane-1,2-diol [cytosol]. (No2), encoded by AKR1B1.
- 4.2735e-05 prot_P14550 [extracellular] + pmet_HMR_8500 [cytosol] -> NADP+ [cytosol] + propane-1,2-diol [cytosol]. (No3), encoded by AKR1A1.
- 0.00064599 prot_P15121 [extracellular] + pmet_HMR_8497 [cytosol] -> hydroxyacetone [cytosol] + NADP+ [cytosol]. (No2), encoded by AKR1B1.
- 4.2735e-05 prot_P14550 [extracellular] + pmet_HMR_8497 [cytosol] -> hydroxyacetone [cytosol] + NADP+ [cytosol]. (No3), encoded by AKR1A1.
- H+ [cytosol] + methylglyoxal [cytosol] + NADPH [cytosol] + 3.3029e-06 prot_Q9UBQ7 [extracellular] -> D-lactaldehyde [cytosol] + NADP+ [cytosol]. (No1), encoded by GRHPR.

Subsystem: Pyruvate metabolism